# Metabolic pathways - Shewanella aestuarii (part 1 of 7)
KEGG pathway saes01100
Organism: Shewanella aestuarii (Prokaryotes > Bacteria > other Gammaproteobacteria > Shewanella)
The steps and any description are KEGG's general ones. This genome's genes are matched to them by orthology.
Class: Pathway map

Fatty acid biosynthesis, elongation (module M00083, complete in this genome):
1. Acetyl-[acyl-carrier protein] + Malonyl-[acyl-carrier protein] <=> Acetoacetyl-[acp]. Acetyl-[acyl-carrier protein] + Malonyl-[acyl-carrier protein] <=> Acetoacetyl-[acp] + CO2 + Acyl-carrier protein (R04355, EC 2.3.1.179, 2.3.1.41). Catalysed by 3-oxoacyl-[acyl-carrier-protein] synthase I: HBH39_01330, fabB (HBH39_06360); 3-oxoacyl-[acyl-carrier-protein] synthase II: HBH39_01315, fabF (HBH39_07430).
2. Acetoacetyl-[acp] <=> (3R)-3-Hydroxybutanoyl-[acyl-carrier protein]. (3R)-3-Hydroxybutanoyl-[acyl-carrier protein] + NADP+ <=> Acetoacetyl-[acp] + NADPH + H+ (R04533, EC 1.1.1.100). Catalysed by 3-oxoacyl-[acyl-carrier protein] reductase: fabG (HBH39_01320), HBH39_05105, fabG (HBH39_07420), HBH39_10860.
3. (3R)-3-Hydroxybutanoyl-[acyl-carrier protein] <=> But-2-enoyl-[acyl-carrier protein]. (3R)-3-Hydroxybutanoyl-[acyl-carrier protein] <=> But-2-enoyl-[acyl-carrier protein] + H2O (R04428, EC 4.2.1.59). Catalysed by 3-hydroxyacyl-[acyl-carrier protein] dehydratase / trans-2-decenoyl-[acyl-carrier protein] isomerase: fabA (HBH39_11210); 3-hydroxyacyl-[acyl-carrier-protein] dehydratase: fabZ (HBH39_10965).
4. But-2-enoyl-[acyl-carrier protein] <=> Butyryl-[acp]. Butyryl-[acp] + NAD+ <=> But-2-enoyl-[acyl-carrier protein] + NADH + H+ (R04429, EC 1.3.1.9). Catalysed by enoyl-[acyl-carrier protein] reductase / trans-2-enoyl-CoA reductase (NAD+): HBH39_06450.
5. Butyryl-[acp] + Malonyl-[acyl-carrier protein] <=> 3-Oxohexanoyl-[acp]. Butyryl-[acp] + Malonyl-[acyl-carrier protein] <=> 3-Oxohexanoyl-[acp] + CO2 + Acyl-carrier protein (R04952, EC 2.3.1.179, 2.3.1.41). Catalysed by 3-oxoacyl-[acyl-carrier-protein] synthase I: HBH39_01330, fabB; 3-oxoacyl-[acyl-carrier-protein] synthase II: HBH39_01315, fabF.
6. 3-Oxohexanoyl-[acp] <=> (3R)-3-Hydroxyhexanoyl-[acyl-carrier protein]. (3R)-3-Hydroxyhexanoyl-[acyl-carrier protein] + NADP+ <=> 3-Oxohexanoyl-[acp] + NADPH + H+ (R04953, EC 1.1.1.100). Catalysed by 3-oxoacyl-[acyl-carrier protein] reductase: fabG, HBH39_05105, HBH39_10860.
7. (3R)-3-Hydroxyhexanoyl-[acyl-carrier protein] <=> trans-Hex-2-enoyl-[acp]. (3R)-3-Hydroxyhexanoyl-[acyl-carrier protein] <=> trans-Hex-2-enoyl-[acp] + H2O (R04954, EC 4.2.1.59). Catalysed by 3-hydroxyacyl-[acyl-carrier protein] dehydratase / trans-2-decenoyl-[acyl-carrier protein] isomerase: fabA; 3-hydroxyacyl-[acyl-carrier-protein] dehydratase: fabZ.
8. trans-Hex-2-enoyl-[acp] <=> Hexanoyl-[acp]. Hexanoyl-[acp] + NAD+ <=> trans-Hex-2-enoyl-[acp] + NADH + H+ (R04955, EC 1.3.1.9). Catalysed by enoyl-[acyl-carrier protein] reductase / trans-2-enoyl-CoA reductase (NAD+): HBH39_06450.
9. Hexanoyl-[acp] + Malonyl-[acyl-carrier protein] <=> 3-Oxooctanoyl-[acp]. Hexanoyl-[acp] + Malonyl-[acyl-carrier protein] <=> 3-Oxooctanoyl-[acp] + CO2 + Acyl-carrier protein (R04957, EC 2.3.1.179, 2.3.1.41). Catalysed by 3-oxoacyl-[acyl-carrier-protein] synthase I: HBH39_01330, fabB; 3-oxoacyl-[acyl-carrier-protein] synthase II: HBH39_01315, fabF.
10. 3-Oxooctanoyl-[acp] <=> (3R)-3-Hydroxyoctanoyl-[acyl-carrier protein]. (3R)-3-Hydroxyoctanoyl-[acyl-carrier protein] + NADP+ <=> 3-Oxooctanoyl-[acp] + NADPH + H+ (R04536, EC 1.1.1.100). Catalysed by 3-oxoacyl-[acyl-carrier protein] reductase: fabG, HBH39_05105, HBH39_10860.
11. (3R)-3-Hydroxyoctanoyl-[acyl-carrier protein] <=> trans-Oct-2-enoyl-[acp]. (3R)-3-Hydroxyoctanoyl-[acyl-carrier protein] <=> trans-Oct-2-enoyl-[acp] + H2O (R04537, EC 4.2.1.59). Catalysed by 3-hydroxyacyl-[acyl-carrier protein] dehydratase / trans-2-decenoyl-[acyl-carrier protein] isomerase: fabA; 3-hydroxyacyl-[acyl-carrier-protein] dehydratase: fabZ.
12. trans-Oct-2-enoyl-[acp] <=> Octanoyl-[acp]. Octanoyl-[acp] + NAD+ <=> trans-Oct-2-enoyl-[acp] + NADH + H+ (R04958, EC 1.3.1.9). Catalysed by enoyl-[acyl-carrier protein] reductase / trans-2-enoyl-CoA reductase (NAD+): HBH39_06450.
13. Octanoyl-[acp] + Malonyl-[acyl-carrier protein] <=> 3-Oxodecanoyl-[acp]. Octanoyl-[acp] + Malonyl-[acyl-carrier protein] <=> 3-Oxodecanoyl-[acp] + CO2 + Acyl-carrier protein (R04960, EC 2.3.1.179, 2.3.1.41). Catalysed by 3-oxoacyl-[acyl-carrier-protein] synthase I: HBH39_01330, fabB; 3-oxoacyl-[acyl-carrier-protein] synthase II: HBH39_01315, fabF.
14. 3-Oxodecanoyl-[acp] <=> (3R)-3-Hydroxydecanoyl-[acyl-carrier protein]. (3R)-3-Hydroxydecanoyl-[acyl-carrier protein] + NADP+ <=> 3-Oxodecanoyl-[acp] + NADPH (R04534, EC 1.1.1.100). Catalysed by 3-oxoacyl-[acyl-carrier protein] reductase: fabG, HBH39_05105, HBH39_10860.
15. (3R)-3-Hydroxydecanoyl-[acyl-carrier protein] <=> trans-Dec-2-enoyl-[acp]. (3R)-3-Hydroxydecanoyl-[acyl-carrier protein] <=> trans-Dec-2-enoyl-[acp] + H2O (R04535, EC 4.2.1.59). Catalysed by 3-hydroxyacyl-[acyl-carrier protein] dehydratase / trans-2-decenoyl-[acyl-carrier protein] isomerase: fabA; 3-hydroxyacyl-[acyl-carrier-protein] dehydratase: fabZ.
16. trans-Dec-2-enoyl-[acp] <=> Decanoyl-[acp]. Decanoyl-[acp] + NAD+ <=> trans-Dec-2-enoyl-[acp] + NADH + H+ (R04961, EC 1.3.1.9). Catalysed by enoyl-[acyl-carrier protein] reductase / trans-2-enoyl-CoA reductase (NAD+): HBH39_06450.
17. Decanoyl-[acp] + Malonyl-[acyl-carrier protein] <=> 3-Oxododecanoyl-[acp]. Decanoyl-[acp] + Malonyl-[acyl-carrier protein] <=> 3-Oxododecanoyl-[acp] + CO2 + Acyl-carrier protein (R04963, EC 2.3.1.179, 2.3.1.41). Catalysed by 3-oxoacyl-[acyl-carrier-protein] synthase I: HBH39_01330, fabB; 3-oxoacyl-[acyl-carrier-protein] synthase II: HBH39_01315, fabF.
18. 3-Oxododecanoyl-[acp] <=> (3R)-3-Hydroxydodecanoyl-[acyl-carrier protein]. (3R)-3-Hydroxydodecanoyl-[acyl-carrier protein] + NADP+ <=> 3-Oxododecanoyl-[acp] + NADPH + H+ (R04964, EC 1.1.1.100). Catalysed by 3-oxoacyl-[acyl-carrier protein] reductase: fabG, HBH39_05105, HBH39_10860.
19. (3R)-3-Hydroxydodecanoyl-[acyl-carrier protein] <=> trans-Dodec-2-enoyl-[acp]. (3R)-3-Hydroxydodecanoyl-[acyl-carrier protein] <=> trans-Dodec-2-enoyl-[acp] + H2O (R04965, EC 4.2.1.59). Catalysed by 3-hydroxyacyl-[acyl-carrier protein] dehydratase / trans-2-decenoyl-[acyl-carrier protein] isomerase: fabA; 3-hydroxyacyl-[acyl-carrier-protein] dehydratase: fabZ.
20. trans-Dodec-2-enoyl-[acp] <=> Dodecanoyl-[acyl-carrier protein]. Dodecanoyl-[acyl-carrier protein] + NAD+ <=> trans-Dodec-2-enoyl-[acp] + NADH + H+ (R04724, EC 1.3.1.9). Catalysed by enoyl-[acyl-carrier protein] reductase / trans-2-enoyl-CoA reductase (NAD+): HBH39_06450.
21. Dodecanoyl-[acyl-carrier protein] + Malonyl-[acyl-carrier protein] <=> 3-Oxotetradecanoyl-[acp]. Dodecanoyl-[acyl-carrier protein] + Malonyl-[acyl-carrier protein] <=> 3-Oxotetradecanoyl-[acp] + CO2 + Acyl-carrier protein (R04726, EC 2.3.1.179, 2.3.1.41). Catalysed by 3-oxoacyl-[acyl-carrier-protein] synthase I: HBH39_01330, fabB; 3-oxoacyl-[acyl-carrier-protein] synthase II: HBH39_01315, fabF.
22. 3-Oxotetradecanoyl-[acp] <=> (3R)-3-Hydroxytetradecanoyl-[acyl-carrier protein]. (3R)-3-Hydroxytetradecanoyl-[acyl-carrier protein] + NADP+ <=> 3-Oxotetradecanoyl-[acp] + NADPH + H+ (R04566, EC 1.1.1.100). Catalysed by 3-oxoacyl-[acyl-carrier protein] reductase: fabG, HBH39_05105, HBH39_10860.
23. (3R)-3-Hydroxytetradecanoyl-[acyl-carrier protein] <=> trans-Tetradec-2-enoyl-[acp]. (3R)-3-Hydroxytetradecanoyl-[acyl-carrier protein] <=> trans-Tetradec-2-enoyl-[acp] + H2O (R04568, EC 4.2.1.59). Catalysed by 3-hydroxyacyl-[acyl-carrier protein] dehydratase / trans-2-decenoyl-[acyl-carrier protein] isomerase: fabA; 3-hydroxyacyl-[acyl-carrier-protein] dehydratase: fabZ.
24. trans-Tetradec-2-enoyl-[acp] <=> Tetradecanoyl-[acp]. Tetradecanoyl-[acp] + NAD+ <=> trans-Tetradec-2-enoyl-[acp] + NADH + H+ (R04966, EC 1.3.1.9). Catalysed by enoyl-[acyl-carrier protein] reductase / trans-2-enoyl-CoA reductase (NAD+): HBH39_06450.
25. Tetradecanoyl-[acp] + Malonyl-[acyl-carrier protein] <=> 3-Oxohexadecanoyl-[acp]. Tetradecanoyl-[acp] + Malonyl-[acyl-carrier protein] <=> 3-Oxohexadecanoyl-[acp] + CO2 + Acyl-carrier protein (R04968, EC 2.3.1.179, 2.3.1.41). Catalysed by 3-oxoacyl-[acyl-carrier-protein] synthase I: HBH39_01330, fabB; 3-oxoacyl-[acyl-carrier-protein] synthase II: HBH39_01315, fabF.
26. 3-Oxohexadecanoyl-[acp] <=> (3R)-3-Hydroxypalmitoyl-[acyl-carrier protein]. (3R)-3-Hydroxypalmitoyl-[acyl-carrier protein] + NADP+ <=> 3-Oxohexadecanoyl-[acp] + NADPH + H+ (R04543, EC 1.1.1.100). Catalysed by 3-oxoacyl-[acyl-carrier protein] reductase: fabG, HBH39_05105, HBH39_10860.
27. (3R)-3-Hydroxypalmitoyl-[acyl-carrier protein] <=> trans-Hexadec-2-enoyl-[acp]. (3R)-3-Hydroxypalmitoyl-[acyl-carrier protein] <=> trans-Hexadec-2-enoyl-[acp] + H2O (R04544, EC 4.2.1.59). Catalysed by 3-hydroxyacyl-[acyl-carrier protein] dehydratase / trans-2-decenoyl-[acyl-carrier protein] isomerase: fabA; 3-hydroxyacyl-[acyl-carrier-protein] dehydratase: fabZ.
28. trans-Hexadec-2-enoyl-[acp] <=> Hexadecanoyl-[acp]. Hexadecanoyl-[acp] + NAD+ <=> trans-Hexadec-2-enoyl-[acp] + NADH + H+ (R04969, EC 1.3.1.9). Catalysed by enoyl-[acyl-carrier protein] reductase / trans-2-enoyl-CoA reductase (NAD+): HBH39_06450.

beta-Oxidation (module M00087, complete in this genome):
1. Palmitoyl-CoA <=> trans-Hexadec-2-enoyl-CoA. Palmitoyl-CoA + FAD <=> trans-Hexadec-2-enoyl-CoA + FADH2 (R01279, EC 1.3.8.7, 1.3.99.-). Catalysed by acyl-CoA dehydrogenase: HBH39_08980; acyl-CoA dehydrogenase: HBH39_08410, HBH39_08505.
2. trans-Hexadec-2-enoyl-CoA <=> (S)-3-Hydroxyhexadecanoyl-CoA. (S)-3-Hydroxyhexadecanoyl-CoA <=> trans-Hexadec-2-enoyl-CoA + H2O (R04738, EC 4.2.1.17). Catalysed by 3-hydroxyacyl-CoA dehydrogenase / enoyl-CoA hydratase / 3-hydroxybutyryl-CoA epimerase: fadJ (HBH39_11405); 3-hydroxyacyl-CoA dehydrogenase / enoyl-CoA hydratase / 3-hydroxybutyryl-CoA epimerase / enoyl-CoA isomerase: fadB (HBH39_00065).
3. (S)-3-Hydroxyhexadecanoyl-CoA <=> 3-Oxopalmitoyl-CoA. (S)-3-Hydroxyhexadecanoyl-CoA + NAD+ <=> 3-Oxopalmitoyl-CoA + NADH + H+ (R04737, EC 1.1.1.35). Catalysed by 3-hydroxyacyl-CoA dehydrogenase / enoyl-CoA hydratase / 3-hydroxybutyryl-CoA epimerase: fadJ; 3-hydroxyacyl-CoA dehydrogenase / enoyl-CoA hydratase / 3-hydroxybutyryl-CoA epimerase / enoyl-CoA isomerase: fadB.
4. 3-Oxopalmitoyl-CoA <=> Tetradecanoyl-CoA + Acetyl-CoA. Tetradecanoyl-CoA + Acetyl-CoA <=> CoA + 3-Oxopalmitoyl-CoA (R03991, EC 2.3.1.16). Catalysed by acetyl-CoA acyltransferase: HBH39_08950, fadA (HBH39_00060), fadI (HBH39_11410).
5. Tetradecanoyl-CoA <=> trans-Tetradec-2-enoyl-CoA. Tetradecanoyl-CoA + FAD <=> trans-Tetradec-2-enoyl-CoA + FADH2 (R03990, EC 1.3.8.7, 1.3.99.-). Catalysed by acyl-CoA dehydrogenase: HBH39_08980; acyl-CoA dehydrogenase: HBH39_08410, HBH39_08505.
6. trans-Tetradec-2-enoyl-CoA <=> (S)-3-Hydroxytetradecanoyl-CoA. (S)-3-Hydroxytetradecanoyl-CoA <=> trans-Tetradec-2-enoyl-CoA + H2O (R04740, EC 4.2.1.17). Catalysed by 3-hydroxyacyl-CoA dehydrogenase / enoyl-CoA hydratase / 3-hydroxybutyryl-CoA epimerase: fadJ; 3-hydroxyacyl-CoA dehydrogenase / enoyl-CoA hydratase / 3-hydroxybutyryl-CoA epimerase / enoyl-CoA isomerase: fadB.
7. (S)-3-Hydroxytetradecanoyl-CoA <=> 3-Oxotetradecanoyl-CoA. (S)-3-Hydroxytetradecanoyl-CoA + NAD+ <=> 3-Oxotetradecanoyl-CoA + NADH (R04739, EC 1.1.1.35). Catalysed by 3-hydroxyacyl-CoA dehydrogenase / enoyl-CoA hydratase / 3-hydroxybutyryl-CoA epimerase: fadJ; 3-hydroxyacyl-CoA dehydrogenase / enoyl-CoA hydratase / 3-hydroxybutyryl-CoA epimerase / enoyl-CoA isomerase: fadB.
8. 3-Oxotetradecanoyl-CoA <=> Lauroyl-CoA + Acetyl-CoA. Lauroyl-CoA + Acetyl-CoA <=> CoA + 3-Oxotetradecanoyl-CoA (R03858, EC 2.3.1.16). Catalysed by acetyl-CoA acyltransferase: HBH39_08950, fadA, fadI.
9. Lauroyl-CoA <=> 2-trans-Dodecenoyl-CoA. Lauroyl-CoA + FAD <=> 2-trans-Dodecenoyl-CoA + FADH2 (R03857, EC 1.3.8.7, 1.3.99.-). Catalysed by acyl-CoA dehydrogenase: HBH39_08980; acyl-CoA dehydrogenase: HBH39_08410, HBH39_08505.
10. 2-trans-Dodecenoyl-CoA <=> (S)-3-Hydroxydodecanoyl-CoA. (S)-3-Hydroxydodecanoyl-CoA <=> 2-trans-Dodecenoyl-CoA + H2O (R04170, EC 4.2.1.17). Catalysed by 3-hydroxyacyl-CoA dehydrogenase / enoyl-CoA hydratase / 3-hydroxybutyryl-CoA epimerase: fadJ; 3-hydroxyacyl-CoA dehydrogenase / enoyl-CoA hydratase / 3-hydroxybutyryl-CoA epimerase / enoyl-CoA isomerase: fadB.
11. (S)-3-Hydroxydodecanoyl-CoA <=> 3-Oxododecanoyl-CoA. (S)-3-Hydroxydodecanoyl-CoA + NAD+ <=> 3-Oxododecanoyl-CoA + NADH + H+ (R04741, EC 1.1.1.35). Catalysed by 3-hydroxyacyl-CoA dehydrogenase / enoyl-CoA hydratase / 3-hydroxybutyryl-CoA epimerase: fadJ; 3-hydroxyacyl-CoA dehydrogenase / enoyl-CoA hydratase / 3-hydroxybutyryl-CoA epimerase / enoyl-CoA isomerase: fadB.
12. 3-Oxododecanoyl-CoA <=> Decanoyl-CoA + Acetyl-CoA. Decanoyl-CoA + Acetyl-CoA <=> CoA + 3-Oxododecanoyl-CoA (R04742, EC 2.3.1.16). Catalysed by acetyl-CoA acyltransferase: HBH39_08950, fadA, fadI.
13. Decanoyl-CoA <=> trans-Dec-2-enoyl-CoA. Decanoyl-CoA + FAD <=> trans-Dec-2-enoyl-CoA + FADH2 (R04754, EC 1.3.8.7, 1.3.99.-). Catalysed by acyl-CoA dehydrogenase: HBH39_08980; acyl-CoA dehydrogenase: HBH39_08410, HBH39_08505.
14. trans-Dec-2-enoyl-CoA <=> (S)-Hydroxydecanoyl-CoA. (S)-Hydroxydecanoyl-CoA <=> trans-Dec-2-enoyl-CoA + H2O (R04744, EC 4.2.1.17). Catalysed by 3-hydroxyacyl-CoA dehydrogenase / enoyl-CoA hydratase / 3-hydroxybutyryl-CoA epimerase: fadJ; 3-hydroxyacyl-CoA dehydrogenase / enoyl-CoA hydratase / 3-hydroxybutyryl-CoA epimerase / enoyl-CoA isomerase: fadB.
15. (S)-Hydroxydecanoyl-CoA <=> 3-Oxodecanoyl-CoA. Reaction R04743. No gene is listed for this step.
16. 3-Oxodecanoyl-CoA <=> Octanoyl-CoA + Acetyl-CoA. Octanoyl-CoA + Acetyl-CoA <=> CoA + 3-Oxodecanoyl-CoA (R03778, EC 2.3.1.16). Catalysed by acetyl-CoA acyltransferase: HBH39_08950, fadA, fadI.
17. Octanoyl-CoA <=> trans-Oct-2-enoyl-CoA. Octanoyl-CoA + FAD <=> trans-Oct-2-enoyl-CoA + FADH2 (R03777, EC 1.3.8.7, 1.3.99.-). Catalysed by acyl-CoA dehydrogenase: HBH39_08980; acyl-CoA dehydrogenase: HBH39_08410, HBH39_08505.
18. trans-Oct-2-enoyl-CoA <=> (S)-3-Hydroxyoctanoyl-CoA. (S)-3-Hydroxyoctanoyl-CoA <=> trans-Oct-2-enoyl-CoA + H2O (R04746, EC 4.2.1.17). Catalysed by 3-hydroxyacyl-CoA dehydrogenase / enoyl-CoA hydratase / 3-hydroxybutyryl-CoA epimerase: fadJ; 3-hydroxyacyl-CoA dehydrogenase / enoyl-CoA hydratase / 3-hydroxybutyryl-CoA epimerase / enoyl-CoA isomerase: fadB.
19. (S)-3-Hydroxyoctanoyl-CoA <=> 3-Oxooctanoyl-CoA. (S)-3-Hydroxyoctanoyl-CoA + NAD+ <=> 3-Oxooctanoyl-CoA + NADH + H+ (R04745, EC 1.1.1.35). Catalysed by 3-hydroxyacyl-CoA dehydrogenase / enoyl-CoA hydratase / 3-hydroxybutyryl-CoA epimerase: fadJ; 3-hydroxyacyl-CoA dehydrogenase / enoyl-CoA hydratase / 3-hydroxybutyryl-CoA epimerase / enoyl-CoA isomerase: fadB.
20. 3-Oxooctanoyl-CoA <=> Hexanoyl-CoA + Acetyl-CoA. Hexanoyl-CoA + Acetyl-CoA <=> CoA + 3-Oxooctanoyl-CoA (R04747, EC 2.3.1.16). Catalysed by acetyl-CoA acyltransferase: HBH39_08950, fadA, fadI.
21. Hexanoyl-CoA <=> trans-Hex-2-enoyl-CoA. Hexanoyl-CoA + FAD <=> trans-Hex-2-enoyl-CoA + FADH2 (R04751, EC 1.3.8.7, 1.3.99.-). Catalysed by acyl-CoA dehydrogenase: HBH39_08980; acyl-CoA dehydrogenase: HBH39_08410, HBH39_08505.
22. trans-Hex-2-enoyl-CoA <=> (S)-Hydroxyhexanoyl-CoA. (S)-Hydroxyhexanoyl-CoA <=> trans-Hex-2-enoyl-CoA + H2O (R04749, EC 4.2.1.17). Catalysed by 3-hydroxyacyl-CoA dehydrogenase / enoyl-CoA hydratase / 3-hydroxybutyryl-CoA epimerase: fadJ; 3-hydroxyacyl-CoA dehydrogenase / enoyl-CoA hydratase / 3-hydroxybutyryl-CoA epimerase / enoyl-CoA isomerase: fadB.
23. (S)-Hydroxyhexanoyl-CoA <=> 3-Oxohexanoyl-CoA. (S)-Hydroxyhexanoyl-CoA + NAD+ <=> 3-Oxohexanoyl-CoA + NADH + H+ (R04748, EC 1.1.1.35). Catalysed by 3-hydroxyacyl-CoA dehydrogenase / enoyl-CoA hydratase / 3-hydroxybutyryl-CoA epimerase: fadJ; 3-hydroxyacyl-CoA dehydrogenase / enoyl-CoA hydratase / 3-hydroxybutyryl-CoA epimerase / enoyl-CoA isomerase: fadB.
24. 3-Oxohexanoyl-CoA <=> Butanoyl-CoA + Acetyl-CoA. Acetyl-CoA + Butanoyl-CoA <=> CoA + 3-Oxohexanoyl-CoA (R01177, EC 2.3.1.16, 2.3.1.9). Catalysed by acetyl-CoA C-acetyltransferase: HBH39_08950, HBH39_10885; acetyl-CoA acyltransferase: HBH39_08950, fadA, fadI.
25. Butanoyl-CoA <=> Crotonoyl-CoA. Butanoyl-CoA + FAD <=> FADH2 + Crotonoyl-CoA (R01175, EC 1.3.8.7, 1.3.99.-). Catalysed by acyl-CoA dehydrogenase: HBH39_08980; acyl-CoA dehydrogenase: HBH39_08410, HBH39_08505.
26. Crotonoyl-CoA <=> (S)-3-Hydroxybutanoyl-CoA. (S)-3-Hydroxybutanoyl-CoA <=> Crotonoyl-CoA + H2O (R03026, EC 4.2.1.17). Catalysed by 3-hydroxyacyl-CoA dehydrogenase / enoyl-CoA hydratase / 3-hydroxybutyryl-CoA epimerase: fadJ; 3-hydroxyacyl-CoA dehydrogenase / enoyl-CoA hydratase / 3-hydroxybutyryl-CoA epimerase / enoyl-CoA isomerase: fadB.
27. (S)-3-Hydroxybutanoyl-CoA <=> Acetoacetyl-CoA. (S)-3-Hydroxybutanoyl-CoA + NAD+ <=> Acetoacetyl-CoA + NADH + H+ (R01975, EC 1.1.1.35). Catalysed by 3-hydroxyacyl-CoA dehydrogenase / enoyl-CoA hydratase / 3-hydroxybutyryl-CoA epimerase: fadJ; 3-hydroxyacyl-CoA dehydrogenase / enoyl-CoA hydratase / 3-hydroxybutyryl-CoA epimerase / enoyl-CoA isomerase: fadB.
28. Acetoacetyl-CoA <=> Acetyl-CoA. 2 Acetyl-CoA <=> CoA + Acetoacetyl-CoA (R00238, EC 2.3.1.16, 2.3.1.9). Catalysed by acetyl-CoA C-acetyltransferase: HBH39_08950, HBH39_10885; acetyl-CoA acyltransferase: HBH39_08950, fadA, fadI.

Citrate cycle (TCA cycle, Krebs cycle) (module M00009, complete in this genome):
1. Acetyl-CoA + Oxaloacetate <=> Citrate. Citrate + CoA <=> Acetyl-CoA + H2O + Oxaloacetate (R00351, EC 2.3.3.1, 2.3.3.5). Catalysed by citrate synthase: HBH39_10070; 2-methylcitrate synthase: prpC (HBH39_08130).
2. Citrate <=> Isocitrate. Citrate <=> cis-Aconitate + H2O (R01325, EC 4.2.1.3). Catalysed by aconitate hydratase 2 / 2-methylisocitrate dehydratase: acnB (HBH39_01600). Then: Isocitrate <=> cis-Aconitate + H2O (R01900, EC 4.2.1.3). Catalysed by aconitate hydratase 2 / 2-methylisocitrate dehydratase: acnB. Alternatively: Citrate <=> Isocitrate (R01324, EC 4.2.1.3). Catalysed by aconitate hydratase 2 / 2-methylisocitrate dehydratase: acnB.
3. Isocitrate <=> 2-Oxoglutarate. Isocitrate + NADP+ <=> Oxalosuccinate + NADPH + H+ (R01899, EC 1.1.1.42). Catalysed by isocitrate dehydrogenase: HBH39_09955. Then: Oxalosuccinate <=> 2-Oxoglutarate + CO2 (R00268, EC 1.1.1.42). Catalysed by isocitrate dehydrogenase: HBH39_09955. Alternatively: Isocitrate + NADP+ <=> 2-Oxoglutarate + CO2 + NADPH + H+ (R00267, EC 1.1.1.42). Catalysed by isocitrate dehydrogenase: HBH39_09955. Alternatively: Isocitrate + NAD+ <=> 2-Oxoglutarate + CO2 + NADH + H+ (R00709, EC 1.1.1.41). Catalysed by isocitrate dehydrogenase (NAD+): HBH39_05560.
4. 2-Oxoglutarate + Enzyme N6-(lipoyl)lysine => [Dihydrolipoyllysine-residue succinyltransferase] S-succinyldihydrolipoyllysine. 2-Oxoglutarate + Thiamin diphosphate <=> 3-Carboxy-1-hydroxypropyl-ThPP + CO2 (R00621, EC 1.2.4.2). Catalysed by 2-oxoglutarate dehydrogenase E1 component: sucA (HBH39_10045). Then: 3-Carboxy-1-hydroxypropyl-ThPP + Enzyme N6-(lipoyl)lysine <=> [Dihydrolipoyllysine-residue succinyltransferase] S-succinyldihydrolipoyllysine + Thiamin diphosphate (R03316, EC 1.2.4.2). Catalysed by 2-oxoglutarate dehydrogenase E1 component: sucA. Alternatively: 2-Oxoglutarate + Enzyme N6-(lipoyl)lysine <=> [Dihydrolipoyllysine-residue succinyltransferase] S-succinyldihydrolipoyllysine + CO2 (R01700, EC 1.2.4.2). Catalysed by 2-oxoglutarate dehydrogenase E1 component: sucA.
5. [Dihydrolipoyllysine-residue succinyltransferase] S-succinyldihydrolipoyllysine => Succinyl-CoA + Enzyme N6-(dihydrolipoyl)lysine. Succinyl-CoA + Enzyme N6-(dihydrolipoyl)lysine <=> CoA + [Dihydrolipoyllysine-residue succinyltransferase] S-succinyldihydrolipoyllysine (R02570, EC 2.3.1.61). Catalysed by 2-oxoglutarate dehydrogenase E2 component (dihydrolipoamide succinyltransferase): odhB (HBH39_10040).
6. Enzyme N6-(dihydrolipoyl)lysine <=> Enzyme N6-(lipoyl)lysine. Enzyme N6-(dihydrolipoyl)lysine + NAD+ <=> Enzyme N6-(lipoyl)lysine + NADH + H+ (R07618, EC 1.8.1.4). Catalysed by dihydrolipoyl dehydrogenase: lpdA (HBH39_01580).
7. Succinyl-CoA <=> Succinate. ATP + Succinate + CoA <=> ADP + Orthophosphate + Succinyl-CoA (R00405, EC 6.2.1.5). Catalysed by succinyl-CoA synthetase alpha subunit: sucD (HBH39_10030); succinyl-CoA synthetase beta subunit: sucC (HBH39_10035).
8. Succinate <=> Fumarate. Quinone + Succinate <=> Hydroquinone + Fumarate (R02164, EC 1.3.5.1). Catalysed by succinate dehydrogenase flavoprotein subunit: HBH39_02115; succinate dehydrogenase flavoprotein subunit: sdhA (HBH39_10055); succinate dehydrogenase iron-sulfur subunit: HBH39_10050; succinate dehydrogenase cytochrome b subunit: sdhC (HBH39_10065); succinate dehydrogenase membrane anchor subunit: sdhD (HBH39_10060); succinate dehydrogenase iron-sulfur subunit: HBH39_02120; succinate dehydrogenase subunit C: HBH39_02110.
9. Fumarate <=> (S)-Malate. (S)-Malate <=> Fumarate + H2O (R01082, EC 4.2.1.2). Catalysed by fumarate hydratase, class I: HBH39_08560.
10. (S)-Malate <=> Oxaloacetate. (S)-Malate + NAD+ <=> Oxaloacetate + NADH + H+ (R00342, EC 1.1.1.37). Catalysed by malate dehydrogenase: mdh (HBH39_03695).

Tetrahydrofolate biosynthesis, GTP => THF (module M00126, complete in this genome):
1. GTP <=> Formamidopyrimidine nucleoside triphosphate. GTP + H2O <=> Formamidopyrimidine nucleoside triphosphate (R00428, EC 3.5.4.16). Catalysed by GTP cyclohydrolase IA: folE (HBH39_01160), folE (HBH39_03540).
2. Formamidopyrimidine nucleoside triphosphate <=> 2,5-Diaminopyrimidine nucleoside triphosphate. Formamidopyrimidine nucleoside triphosphate + H2O <=> 2,5-Diaminopyrimidine nucleoside triphosphate + Formate (R05046, EC 3.5.4.16). Catalysed by GTP cyclohydrolase IA: folE.
3. 2,5-Diaminopyrimidine nucleoside triphosphate <=> 2,5-Diamino-6-(5'-triphosphoryl-3',4'-trihydroxy-2'-oxopentyl)-amino-4-oxopyrimidine (R05048, EC 3.5.4.16). Catalysed by GTP cyclohydrolase IA: folE.
4. 2,5-Diamino-6-(5'-triphosphoryl-3',4'-trihydroxy-2'-oxopentyl)-amino-4-oxopyrimidine <=> 7,8-Dihydroneopterin 3'-triphosphate. 7,8-Dihydroneopterin 3'-triphosphate + H2O <=> 2,5-Diamino-6-(5'-triphosphoryl-3',4'-trihydroxy-2'-oxopentyl)-amino-4-oxopyrimidine (R04639, EC 3.5.4.16). Catalysed by GTP cyclohydrolase IA: folE.
5. 7,8-Dihydroneopterin 3'-triphosphate <=> Dihydroneopterin phosphate. Reaction R04638. No gene is listed for this step.
6. Dihydroneopterin phosphate <=> 7,8-Dihydroneopterin. Reaction R04621. No gene is listed for this step.
* Alternative to steps 5-6: 7,8-Dihydroneopterin 3'-triphosphate <=> 7,8-Dihydroneopterin. 7,8-Dihydroneopterin 3'-triphosphate + 3 H2O <=> 7,8-Dihydroneopterin + 3 Orthophosphate (R04620, EC 3.1.3.1). Catalysed by alkaline phosphatase: HBH39_02965.
7. 7,8-Dihydroneopterin <=> 6-(Hydroxymethyl)-7,8-dihydropterin. 7,8-Dihydroneopterin <=> Glycolaldehyde + 6-(Hydroxymethyl)-7,8-dihydropterin (R03504, EC 4.1.2.25). Catalysed by 7,8-dihydroneopterin aldolase/epimerase/oxygenase: folB (HBH39_12945).
8. 6-(Hydroxymethyl)-7,8-dihydropterin <=> 6-Hydroxymethyl-7,8-dihydropterin diphosphate. ATP + 6-(Hydroxymethyl)-7,8-dihydropterin <=> AMP + 6-Hydroxymethyl-7,8-dihydropterin diphosphate (R03503, EC 2.7.6.3). Catalysed by 2-amino-4-hydroxy-6-hydroxymethyldihydropteridine diphosphokinase: folK (HBH39_03265), folK (HBH39_12940).
9. From the product of step 7: 6-(Hydroxymethyl)-7,8-dihydropterin <=> Dihydropteroate. 6-(Hydroxymethyl)-7,8-dihydropterin + 4-Aminobenzoate <=> Dihydropteroate + H2O (R03066, EC 2.5.1.15). Catalysed by dihydropteroate synthase: folP (HBH39_04100); dihydropteroate synthase type 2: sul2 (HBH39_17955).
10. From the product of step 8: 6-Hydroxymethyl-7,8-dihydropterin diphosphate <=> Dihydropteroate. 6-Hydroxymethyl-7,8-dihydropterin diphosphate + 4-Aminobenzoate <=> Diphosphate + Dihydropteroate (R03067, EC 2.5.1.15). Catalysed by dihydropteroate synthase: folP; dihydropteroate synthase type 2: sul2.
11. Dihydropteroate <=> Dihydrofolate. ATP + Dihydropteroate + L-Glutamate <=> ADP + Orthophosphate + Dihydrofolate (R02237, EC 6.3.2.12, 6.3.2.17). Catalysed by dihydrofolate synthase / folylpolyglutamate synthase: folC (HBH39_06335).
12. Dihydrofolate <=> Tetrahydrofolate. Tetrahydrofolate + NAD+ <=> Dihydrofolate + NADH + H+ (R00936, EC 1.5.1.3). Catalysed by dihydrofolate reductase: folA (HBH39_03885); dihydromonapterin reductase / dihydrofolate reductase: folM (HBH39_15160). Alternatively: Tetrahydrofolate + NADP+ <=> Dihydrofolate + NADPH + H+ (R00939, EC 1.5.1.3). Catalysed by dihydrofolate reductase: folA; dihydromonapterin reductase / dihydrofolate reductase: folM.

De novo purine biosynthesis, PRPP + glutamine => IMP (module M00048, complete in this genome):
1. 5-Phospho-alpha-D-ribose 1-diphosphate + L-Glutamine <=> 5-Phosphoribosylamine. 5-Phosphoribosylamine + Diphosphate + L-Glutamate <=> L-Glutamine + 5-Phospho-alpha-D-ribose 1-diphosphate + H2O (R01072, EC 2.4.2.14). Catalysed by amidophosphoribosyltransferase: purF (HBH39_06350).
2. 5-Phosphoribosylamine <=> 5'-Phosphoribosylglycinamide. ATP + 5-Phosphoribosylamine + Glycine <=> ADP + Orthophosphate + 5'-Phosphoribosylglycinamide (R04144, EC 6.3.4.13). Catalysed by phosphoribosylamine---glycine ligase: purD (HBH39_02285).
3. 5'-Phosphoribosylglycinamide <=> 5'-Phosphoribosyl-N-formylglycinamide. 10-Formyltetrahydrofolate + 5'-Phosphoribosylglycinamide <=> Tetrahydrofolate + 5'-Phosphoribosyl-N-formylglycinamide (R04325, EC 2.1.2.2). Catalysed by phosphoribosylglycinamide formyltransferase 1: purN (HBH39_07220). Alternatively: Formate + ATP + 5'-Phosphoribosylglycinamide <=> ADP + Orthophosphate + 5'-Phosphoribosyl-N-formylglycinamide (R06974, EC 6.3.1.21). Catalysed by phosphoribosylglycinamide formyltransferase 2: purT (HBH39_03955).
4. 5'-Phosphoribosyl-N-formylglycinamide <=> 2-(Formamido)-N1-(5'-phosphoribosyl)acetamidine. ATP + 5'-Phosphoribosyl-N-formylglycinamide + L-Glutamine + H2O <=> ADP + Orthophosphate + 2-(Formamido)-N1-(5'-phosphoribosyl)acetamidine + L-Glutamate (R04463, EC 6.3.5.3). Catalysed by phosphoribosylformylglycinamidine synthase: purL (HBH39_04880).
5. 2-(Formamido)-N1-(5'-phosphoribosyl)acetamidine <=> Aminoimidazole ribotide. ATP + 2-(Formamido)-N1-(5'-phosphoribosyl)acetamidine <=> ADP + Orthophosphate + Aminoimidazole ribotide (R04208, EC 6.3.3.1). Catalysed by phosphoribosylformylglycinamidine cyclo-ligase: purM (HBH39_07225).
6. Aminoimidazole ribotide <=> 5-Carboxyamino-1-(5-phospho-D-ribosyl)imidazole. ATP + Aminoimidazole ribotide + HCO3- <=> ADP + Orthophosphate + 5-Carboxyamino-1-(5-phospho-D-ribosyl)imidazole (R07404, EC 6.3.4.18). Catalysed by 5-(carboxyamino)imidazole ribonucleotide synthase: purK (HBH39_04545).
7. 5-Carboxyamino-1-(5-phospho-D-ribosyl)imidazole <=> 1-(5-Phospho-D-ribosyl)-5-amino-4-imidazolecarboxylate (R07405, EC 5.4.99.18). Catalysed by 5-(carboxyamino)imidazole ribonucleotide mutase: purE (HBH39_04550).
8. 1-(5-Phospho-D-ribosyl)-5-amino-4-imidazolecarboxylate <=> 1-(5'-Phosphoribosyl)-5-amino-4-(N-succinocarboxamide)-imidazole. ATP + 1-(5-Phospho-D-ribosyl)-5-amino-4-imidazolecarboxylate + L-Aspartate <=> ADP + Orthophosphate + 1-(5'-Phosphoribosyl)-5-amino-4-(N-succinocarboxamide)-imidazole (R04591, EC 6.3.2.6). Catalysed by phosphoribosylaminoimidazole-succinocarboxamide synthase: HBH39_15885.
9. 1-(5'-Phosphoribosyl)-5-amino-4-(N-succinocarboxamide)-imidazole <=> 1-(5'-Phosphoribosyl)-5-amino-4-imidazolecarboxamide. 1-(5'-Phosphoribosyl)-5-amino-4-(N-succinocarboxamide)-imidazole <=> Fumarate + 1-(5'-Phosphoribosyl)-5-amino-4-imidazolecarboxamide (R04559, EC 4.3.2.2). Catalysed by adenylosuccinate lyase: purB (HBH39_09980).
10. 1-(5'-Phosphoribosyl)-5-amino-4-imidazolecarboxamide <=> 1-(5'-Phosphoribosyl)-5-formamido-4-imidazolecarboxamide. 10-Formyltetrahydrofolate + 1-(5'-Phosphoribosyl)-5-amino-4-imidazolecarboxamide <=> Tetrahydrofolate + 1-(5'-Phosphoribosyl)-5-formamido-4-imidazolecarboxamide (R04560, EC 2.1.2.3). Catalysed by phosphoribosylaminoimidazolecarboxamide formyltransferase / IMP cyclohydrolase: purH (HBH39_02290).
11. 1-(5'-Phosphoribosyl)-5-formamido-4-imidazolecarboxamide <=> IMP. IMP + H2O <=> 1-(5'-Phosphoribosyl)-5-formamido-4-imidazolecarboxamide (R01127, EC 3.5.4.10). Catalysed by phosphoribosylaminoimidazolecarboxamide formyltransferase / IMP cyclohydrolase: purH.

Valine/isoleucine biosynthesis, pyruvate => valine / 2-oxobutanoate => isoleucine (module M00019, complete in this genome):
1. Pyruvate <=> (S)-2-Acetolactate. (S)-2-Acetolactate + CO2 <=> 2 Pyruvate (R00226, EC 2.2.1.6). Catalysed by acetolactate synthase I/II/III large subunit: HBH39_06035, HBH39_15970; acetolactate synthase I/III small subunit: ilvN (HBH39_06030); acetolactate synthase II small subunit: ilvM (HBH39_15965).
2. (S)-2-Acetolactate <=> 3-Hydroxy-3-methyl-2-oxobutanoic acid (R05071, EC 1.1.1.86). Catalysed by ketol-acid reductoisomerase: ilvC (HBH39_15975).
3. 3-Hydroxy-3-methyl-2-oxobutanoic acid => (R)-2,3-Dihydroxy-3-methylbutanoate. (R)-2,3-Dihydroxy-3-methylbutanoate + NADP+ <=> 3-Hydroxy-3-methyl-2-oxobutanoic acid + NADPH + H+ (R04440, EC 1.1.1.86). Catalysed by ketol-acid reductoisomerase: ilvC.
* Alternative to steps 2-3: (S)-2-Acetolactate => (R)-2,3-Dihydroxy-3-methylbutanoate. (R)-2,3-Dihydroxy-3-methylbutanoate + NADP+ <=> (S)-2-Acetolactate + NADPH + H+ (R04439, EC 1.1.1.86). Catalysed by ketol-acid reductoisomerase: ilvC.
4. (R)-2,3-Dihydroxy-3-methylbutanoate <=> 3-Methyl-2-oxobutanoic acid. (R)-2,3-Dihydroxy-3-methylbutanoate <=> 3-Methyl-2-oxobutanoic acid + H2O (R04441, EC 4.2.1.9). Catalysed by dihydroxy-acid dehydratase: ilvD (HBH39_15960).
5. 3-Methyl-2-oxobutanoic acid <=> L-Valine. L-Valine + 2-Oxoglutarate <=> 3-Methyl-2-oxobutanoic acid + L-Glutamate (R01214, EC 2.6.1.42). Catalysed by branched-chain amino acid aminotransferase: HBH39_16005.
6. New starting compound: 2-Oxobutanoate <=> (S)-2-Aceto-2-hydroxybutanoate. Pyruvate + 2-Oxobutanoate <=> (S)-2-Aceto-2-hydroxybutanoate + CO2 (R08648, EC 2.2.1.6). Catalysed by acetolactate synthase I/II/III large subunit: HBH39_06035, HBH39_15970; acetolactate synthase I/III small subunit: ilvN; acetolactate synthase II small subunit: ilvM.
7. (S)-2-Aceto-2-hydroxybutanoate <=> (R)-3-Hydroxy-3-methyl-2-oxopentanoate (R05069, EC 1.1.1.86). Catalysed by ketol-acid reductoisomerase: ilvC.
8. (R)-3-Hydroxy-3-methyl-2-oxopentanoate => (R)-2,3-Dihydroxy-3-methylpentanoate. (R)-2,3-Dihydroxy-3-methylpentanoate + NADP+ <=> (R)-3-Hydroxy-3-methyl-2-oxopentanoate + NADPH + H+ (R05068, EC 1.1.1.86). Catalysed by ketol-acid reductoisomerase: ilvC.
9. (R)-2,3-Dihydroxy-3-methylpentanoate <=> (S)-3-Methyl-2-oxopentanoic acid. (R)-2,3-Dihydroxy-3-methylpentanoate <=> (S)-3-Methyl-2-oxopentanoic acid + H2O (R05070, EC 4.2.1.9). Catalysed by dihydroxy-acid dehydratase: ilvD.
10. (S)-3-Methyl-2-oxopentanoic acid <=> L-Isoleucine. L-Isoleucine + 2-Oxoglutarate <=> (S)-3-Methyl-2-oxopentanoic acid + L-Glutamate (R02199, EC 2.6.1.42). Catalysed by branched-chain amino acid aminotransferase: HBH39_16005.

Heme biosynthesis, plants and bacteria, glutamate => heme (module M00121, complete in this genome):
1. L-Glutamate <=> L-Glutamyl-tRNA(Glu). tRNA(Glu) + L-Glutamate + ATP <=> L-Glutamyl-tRNA(Glu) + Diphosphate + AMP (R05578, EC 6.1.1.17). Catalysed by glutamyl-tRNA synthetase: gltX (HBH39_05830).
2. L-Glutamyl-tRNA(Glu) <=> (S)-4-Amino-5-oxopentanoate. L-Glutamyl-tRNA(Glu) + NADPH + H+ <=> (S)-4-Amino-5-oxopentanoate + tRNA(Glu) + NADP+ (R04109, EC 1.2.1.70). Catalysed by glutamyl-tRNA reductase: hemA (HBH39_03715).
3. (S)-4-Amino-5-oxopentanoate <=> 5-Aminolevulinate. 5-Aminolevulinate <=> (S)-4-Amino-5-oxopentanoate (R02272, EC 5.4.3.8). Catalysed by glutamate-1-semialdehyde 2,1-aminomutase: hemL (HBH39_12900).
4. 5-Aminolevulinate <=> Porphobilinogen. 2 5-Aminolevulinate <=> Porphobilinogen + 2 H2O (R00036, EC 4.2.1.24). Catalysed by porphobilinogen synthase: hemB (HBH39_02160).
5. Porphobilinogen <=> Hydroxymethylbilane. 4 Porphobilinogen + H2O <=> Hydroxymethylbilane + 4 Ammonia (R00084, EC 2.5.1.61). Catalysed by hydroxymethylbilane synthase: hemC (HBH39_15780).
6. Hydroxymethylbilane <=> Uroporphyrinogen III. Hydroxymethylbilane <=> Uroporphyrinogen III + H2O (R03165, EC 4.2.1.75). Catalysed by uroporphyrinogen-III synthase: HBH39_15785.
7. Uroporphyrinogen III <=> Coproporphyrinogen III. Uroporphyrinogen III <=> Coproporphyrinogen III + 4 CO2 (R03197, EC 4.1.1.37). Catalysed by uroporphyrinogen decarboxylase: hemE (HBH39_02240).
8. Coproporphyrinogen III <=> Protoporphyrinogen IX. Coproporphyrinogen III + Oxygen <=> Protoporphyrinogen IX + 2 CO2 + 2 H2O (R03220, EC 1.3.3.3). Catalysed by coproporphyrinogen III oxidase: hemF (HBH39_00150). Alternatively: Coproporphyrinogen III + 2 S-Adenosyl-L-methionine <=> Protoporphyrinogen IX + 2 CO2 + 2 L-Methionine + 2 5'-Deoxyadenosine (R06895, EC 1.3.98.3). Catalysed by oxygen-independent coproporphyrinogen III oxidase: hemN (HBH39_00230).
9. Protoporphyrinogen IX <=> Protoporphyrin. Protoporphyrinogen IX + 3 Quinone <=> Protoporphyrin + 3 Hydroquinone (R09489, EC 1.3.5.3). Catalysed by menaquinone-dependent protoporphyrinogen oxidase: hemG (HBH39_00085), hemG (HBH39_00095), hemG (HBH39_03665).
10. Protoporphyrin <=> Heme. Protoporphyrin + Fe2+ <=> Heme + 2 H+ (R00310, EC 4.98.1.1). Catalysed by protoporphyrin/coproporphyrin ferrochelatase: HBH39_12250.
